One subsystem of . (ModelSEED/MicrobiomeNotebooks), a genome-scale metabolic model of Bacteroides caccae ATCC 43185: 3 reactions and 3 genes.
The model file names no subsystems; reactions are grouped by the subsystem or pathway that their identifiers have in BiGG, VMH, KEGG or MetaCyc, so a group may be only a fragment of its pathway.

- H+ + H2CO3 ⇌ H2O + CO2 in the cytosol. carbonate hydro-lyase (carbon-dioxide-forming) (EC 4.2.1.1), encoded by BGJBIG_13230 or BGJBIG_16810.
- H2O + NAD + NH3 ⇌ NADH + 2 H+ + Hydroxylamine in the cytosol. ammonia:NAD+ oxidoreductase (EC 1.7.1.10, 1.7.99.1), encoded by BGJBIG_12635.
- 2 H+ + Carbamate → CO2 + NH3 in the cytosol. carbamate hydro-lyase (EC 3.5.1.110, 4.2.1.104), no gene assigned.

Genes: BGJBIG_13230, BGJBIG_16810, BGJBIG_12635

Subsystem: Nitrogen metabolism